Pantothenate and CoA biosynthesis - Brucella suis ZW046
KEGG pathway bsg00770
Organism: Brucella suis ZW046 (Prokaryotes > Bacteria > Alphaproteobacteria > Brucella)
Derived from the reference map by orthology, which does not show that the pathway is active here.
Class: Metabolism > Metabolism of cofactors and vitamins

Coenzyme A biosynthesis, pantothenate => CoA (module M00120, complete in this genome):
1) Pantothenate => D-4'-Phosphopantothenate. ATP + Pantothenate <=> ADP + D-4'-Phosphopantothenate (R03018, EC 2.7.1.33). Catalysed by type I pantothenate kinase: IY72_10280.
2) D-4'-Phosphopantothenate => (R)-4'-Phosphopantothenoyl-L-cysteine. CTP + D-4'-Phosphopantothenate + L-Cysteine <=> CMP + Diphosphate + (R)-4'-Phosphopantothenoyl-L-cysteine (R04231, EC 6.3.2.5). Catalysed by phosphopantothenoylcysteine decarboxylase / phosphopantothenate---cysteine ligase: IY72_16255.
3) (R)-4'-Phosphopantothenoyl-L-cysteine => Pantetheine 4'-phosphate. (R)-4'-Phosphopantothenoyl-L-cysteine <=> Pantetheine 4'-phosphate + CO2 (R03269, EC 4.1.1.36). Catalysed by phosphopantothenoylcysteine decarboxylase / phosphopantothenate---cysteine ligase: IY72_16255.
4) Pantetheine 4'-phosphate <=> Dephospho-CoA. ATP + Pantetheine 4'-phosphate <=> Diphosphate + Dephospho-CoA (R03035, EC 2.7.7.3). Catalysed by pantetheine-phosphate adenylyltransferase: IY72_05205.
5) Dephospho-CoA => CoA. ATP + Dephospho-CoA <=> ADP + CoA (R00130, EC 2.7.1.24). Catalysed by dephospho-CoA kinase: IY72_10190.

Pyrimidine degradation, uracil => beta-alanine, thymine => 3-aminoisobutanoate (module M00046, complete in this genome):
1) Uracil <=> 5,6-Dihydrouracil. 5,6-Dihydrouracil + NAD+ <=> Uracil + NADH + H+ (R00977, EC 1.3.1.1). Catalysed by dihydropyrimidine dehydrogenase (NAD+) subunit PreT: IY72_01250; dihydropyrimidine dehydrogenase (NAD+) subunit PreA: IY72_01245.
2) 5,6-Dihydrouracil => 3-Ureidopropionate. 5,6-Dihydrouracil + H2O <=> 3-Ureidopropionate (R02269, EC 3.5.2.2). Catalysed by dihydropyrimidinase: IY72_01225.
3) 3-Ureidopropionate => beta-Alanine. 3-Ureidopropionate + H2O <=> beta-Alanine + CO2 + Ammonia (R00905, EC 3.5.1.6). Catalysed by beta-ureidopropionase / N-carbamoyl-L-amino-acid hydrolase: IY72_01230.
4) New starting compound: Thymine => (R)-5,6-Dihydrothymine. (R)-5,6-Dihydrothymine + NAD+ <=> Thymine + NADH + H+ (R11026, EC 1.3.1.1). Catalysed by dihydropyrimidine dehydrogenase (NAD+) subunit PreT: IY72_01250; dihydropyrimidine dehydrogenase (NAD+) subunit PreA: IY72_01245.
5) (R)-5,6-Dihydrothymine => (R)-3-Ureidoisobutyrate. (R)-5,6-Dihydrothymine + H2O <=> (R)-3-Ureidoisobutyrate (R03055, EC 3.5.2.2). Catalysed by dihydropyrimidinase: IY72_01225.
6) (R)-3-Ureidoisobutyrate => (R)-3-Amino-2-methylpropanoate. (R)-3-Ureidoisobutyrate + H2O <=> (R)-3-Amino-2-methylpropanoate + CO2 + Ammonia (R04666, EC 3.5.1.6). Catalysed by beta-ureidopropionase / N-carbamoyl-L-amino-acid hydrolase: IY72_01230.

Pantothenate biosynthesis, 2-oxoisovalerate/spermine => pantothenate (module M00913, partly present):
1) 3-Methyl-2-oxobutanoic acid => 2-Dehydropantoate. 5,10-Methylenetetrahydrofolate + 3-Methyl-2-oxobutanoic acid + H2O <=> Tetrahydrofolate + 2-Dehydropantoate (R01226, EC 2.1.2.11). Catalysed by 3-methyl-2-oxobutanoate hydroxymethyltransferase: IY72_01475.
2) 2-Dehydropantoate <=> (R)-Pantoate. Reaction R02472. No gene is listed for this step.
3) New starting compound: Spermine => 3-Aminopropanal. Reaction R09076. No gene is listed for this step.
4) 3-Aminopropanal => beta-Alanine. 3-Aminopropanal + NAD+ + H2O <=> beta-Alanine + NADH + H+ (R00904, EC 1.2.1.3). Catalysed by aldehyde dehydrogenase (NAD+): IY72_16020, IY72_13945.
5) (R)-Pantoate + beta-Alanine => Pantothenate. ATP + (R)-Pantoate + beta-Alanine <=> AMP + Diphosphate + Pantothenate (R02473, EC 6.3.2.1). Catalysed by pantoate--beta-alanine ligase: IY72_01470.

Further reactions:
  Pantetheine 4'-phosphate <=> Dephospho-CoA. Dephospho-CoA + H2O <=> Pantetheine 4'-phosphate + AMP (R03036, EC 3.6.1.9). Catalysed by nucleoside triphosphate diphosphatase: IY72_05040.
  CoA + Apo-[acyl-carrier protein] => Acyl-carrier protein + Adenosine 3',5'-bisphosphate. CoA + Apo-[acyl-carrier protein] <=> Adenosine 3',5'-bisphosphate + Acyl-carrier protein (R01625, EC 2.7.8.7). Catalysed by holo-[acyl-carrier protein] synthase: IY72_03070.
  Pyruvate => (S)-2-Acetolactate. (S)-2-Acetolactate + CO2 <=> 2 Pyruvate (R00226, EC 2.2.1.6). Catalysed by acetolactate synthase I/II/III large subunit: IY72_15675, IY72_06600; acetolactate synthase I/III small subunit: IY72_06595.
  (S)-2-Acetolactate => (R)-2,3-Dihydroxy-3-methylbutanoate. (R)-2,3-Dihydroxy-3-methylbutanoate + NADP+ <=> (S)-2-Acetolactate + NADPH + H+ (R04439, EC 1.1.1.86). Catalysed by ketol-acid reductoisomerase: IY72_06550.
  (R)-2,3-Dihydroxy-3-methylbutanoate => 3-Methyl-2-oxobutanoic acid. (R)-2,3-Dihydroxy-3-methylbutanoate <=> 3-Methyl-2-oxobutanoic acid + H2O (R04441, EC 4.2.1.9). Catalysed by dihydroxy-acid dehydratase: IY72_00350.
  Pantetheine => Pantetheine 4'-phosphate. ATP + Pantetheine <=> ADP + Pantetheine 4'-phosphate (R02971, EC 2.7.1.33). Catalysed by type I pantothenate kinase: IY72_10280.
  N-((R)-Pantothenoyl)-L-cysteine => (R)-4'-Phosphopantothenoyl-L-cysteine. ATP + N-((R)-Pantothenoyl)-L-cysteine <=> ADP + (R)-4'-Phosphopantothenoyl-L-cysteine (R04391, EC 2.7.1.33). Catalysed by type I pantothenate kinase: IY72_10280.

Modules complete in this genome:
  Pyrimidine degradation, uracil => beta-alanine, thymine => 3-aminoisobutanoate (M00046)
  Coenzyme A biosynthesis, pantothenate => CoA (M00120)
